One subsystem of AGORA2 Escherichia coli 2770900, a genome-scale metabolic model of Escherichia coli 2770900, version 2.01: 1158 reactions (part 4 of 6).

reaction | equation | compartment | EC | gene rule | PMID
Glycyl-L-asparagine diffusion extracellular to periplasm | Glycyl-L-asparagine [extracellular space] <-> Glycyl-L-asparagine [periplasm] | several | - | - | -
Glycyl-L-asparagine transport via ABC system, periplasmatic | ATP [cytosol] + Glycyl-L-asparagine [periplasm] + H2O [cytosol] -> ADP [cytosol] + Glycyl-L-asparagine [cytosol] + H+ [cytosol] + phosphate [cytosol] | several | - | - | -
Glycyl-L-aspartate diffusion extracellular to periplasm | Glycyl-L-aspartate [extracellular space] <-> Glycyl-L-aspartate [periplasm] | several | - | - | -
Glycyl-L-aspartate transport via ABC system, periplasmatic | ATP [cytosol] + Glycyl-L-aspartate [periplasm] + H2O [cytosol] -> ADP [cytosol] + Glycyl-L-aspartate [cytosol] + H+ [cytosol] + phosphate [cytosol] | several | - | - | -
glycine betaine diffusion extracellular to periplasm | glycine betaine [extracellular space] <-> glycine betaine [periplasm] | several | - | - | -
Glycine betaine transport via ABC system, periplasmatic | ATP [cytosol] + glycine betaine [periplasm] + H2O [cytosol] -> ADP [cytosol] + glycine betaine [cytosol] + H+ [cytosol] + phosphate [cytosol] | several | - | - | -
Glycine betaine transport via proton symport, reversible, periplasmatic | glycine betaine [periplasm] + H+ [periplasm] <-> glycine betaine [cytosol] + H+ [cytosol] | several | - | - | -
Glycerol 3-phosphate diffusion extracellular to periplasm | Glycerol 3-phosphate [extracellular space] <-> Glycerol 3-phosphate [periplasm] | several | - | - | -
sn-Glycerol 3-phosphate transport via ABC system, periplasmatic | ATP [cytosol] + Glycerol 3-phosphate [periplasm] + H2O [cytosol] -> ADP [cytosol] + Glycerol 3-phosphate [cytosol] + H+ [cytosol] + phosphate [cytosol] | several | 3.6.3.20 | - | -
glycerol-3-phosphate transport in via proton symport irreversible, periplasmatic | Glycerol 3-phosphate [periplasm] + H+ [periplasm] -> Glycerol 3-phosphate [cytosol] + H+ [cytosol] | several | - | - | -
glycolate diffusion extracellular to periplasm | glycolate [extracellular space] <-> glycolate [periplasm] | several | - | - | -
glycolate transport via proton symport, reversible, periplasmatic | glycolate [periplasm] + H+ [periplasm] <-> glycolate [cytosol] + H+ [cytosol] | several | - | - | -
Gly-Cys diffusion extracellular to periplasm | Gly-Cys [extracellular space] <-> Gly-Cys [periplasm] | several | - | - | -
Gly-Cys ABC transporter, periplasmatic | ATP [cytosol] + Gly-Cys [periplasm] + H2O [cytosol] -> ADP [cytosol] + Gly-Cys [cytosol] + H+ [cytosol] + phosphate [cytosol] | several | - | - | -
Glycerol diffusion extracellular to periplasm | Glycerol [extracellular space] <-> Glycerol [periplasm] | several | - | - | -
Glycerol Transport via Channel, periplasmatic | Glycerol [cytosol] <-> Glycerol [periplasm] | several | - | - | -
Glycyl-L-glutamine diffusion extracellular to periplasm | Glycyl-L-glutamine [extracellular space] <-> Glycyl-L-glutamine [periplasm] | several | - | - | -
Glycyl-L-glutamine transport via ABC system, periplasmatic | ATP [cytosol] + Glycyl-L-glutamine [periplasm] + H2O [cytosol] -> ADP [cytosol] + Glycyl-L-glutamine [cytosol] + H+ [cytosol] + phosphate [cytosol] | several | - | - | -
Glycyl-L-glutamate diffusion extracellular to periplasm | Glycyl-L-glutamate [extracellular space] <-> Glycyl-L-glutamate [periplasm] | several | - | - | -
Glycyl-L-glutamate transport via ABC system, periplasmatic | ATP [cytosol] + Glycyl-L-glutamate [periplasm] + H2O [cytosol] -> ADP [cytosol] + Glycyl-L-glutamate [cytosol] + H+ [cytosol] + phosphate [cytosol] | several | - | - | -
Glycylleucine diffusion extracellular to periplasm | Glycylleucine [extracellular space] <-> Glycylleucine [periplasm] | several | - | - | -
Transport of Glycylleucine by the Apical Pept1 Amino Acid Transporters, periplasmatic | Glycylleucine [periplasm] + H+ [periplasm] -> Glycylleucine [cytosol] + H+ [cytosol] | several | - | - | -
Glycyl-L-methionine diffusion extracellular to periplasm | Glycyl-L-methionine [extracellular space] <-> Glycyl-L-methionine [periplasm] | several | - | - | -
Glycyl-L-methionine transport via ABC system, periplasmatic | ATP [cytosol] + Glycyl-L-methionine [periplasm] + H2O [cytosol] -> ADP [cytosol] + Glycyl-L-methionine [cytosol] + H+ [cytosol] + phosphate [cytosol] | several | - | - | -
Glycylphenylalanine diffusion extracellular to periplasm | Glycylphenylalanine [extracellular space] <-> Glycylphenylalanine [periplasm] | several | - | - | -
Glycyl-L-phenylalanine transport via ABC system, periplasmatic | ATP [cytosol] + Glycylphenylalanine [periplasm] + H2O [cytosol] -> ADP [cytosol] + Glycylphenylalanine [cytosol] + H+ [cytosol] + phosphate [cytosol] | several | - | - | -
Glycylproline diffusion extracellular to periplasm | Glycylproline [extracellular space] <-> Glycylproline [periplasm] | several | - | - | -
Glycyl-L-proline transport via ABC system, periplasmatic | ATP [cytosol] + Glycylproline [periplasm] + H2O [cytosol] -> ADP [cytosol] + Glycylproline [cytosol] + H+ [cytosol] + phosphate [cytosol] | several | - | - | -
Glycyl-L-tyrosine diffusion extracellular to periplasm | Glycyl-L-tyrosine [extracellular space] <-> Glycyl-L-tyrosine [periplasm] | several | - | - | -
Glycyl-L-tyrosine transport via ABC system, periplasmatic | ATP [cytosol] + Glycyl-L-tyrosine [periplasm] + H2O [cytosol] -> ADP [cytosol] + Glycyl-L-tyrosine [cytosol] + H+ [cytosol] + phosphate [cytosol] | several | - | - | -
Glycine diffusion extracellular to periplasm | Glycine [extracellular space] <-> Glycine [periplasm] | several | - | - | -
Glycine Reversible Transport via Proton Symport, periplasmatic | Glycine [periplasm] + H+ [periplasm] <-> Glycine [cytosol] + H+ [cytosol] | several | - | - | -
Gemfibrozil 1-O-Beta-Glucuronide diffusion extracellular to periplasm | Gemfibrozil 1-O-Beta-Glucuronide [extracellular space] <-> Gemfibrozil 1-O-Beta-Glucuronide [periplasm] | several | - | - | -
Glucuronate transport in via proton symport Gemfibrozil 1-O-Beta-Glucuronide, periplasmatic | Gemfibrozil 1-O-Beta-Glucuronide [periplasm] + H+ [periplasm] -> Gemfibrozil 1-O-Beta-Glucuronide [cytosol] + H+ [cytosol] | several | - | - | -
M3 Glucuronide diffusion extracellular to periplasm | M3 Glucuronide [extracellular space] <-> M3 Glucuronide [periplasm] | several | - | - | -
Glucuronate transport in via proton symport M3 Glucuronide, periplasmatic | M3 Glucuronide [periplasm] + H+ [periplasm] -> M3 Glucuronide [cytosol] + H+ [cytosol] | several | - | - | -
beta-glucuronidase reaction product export Gemfibrozil M3 (Benzoic Acid Metabolite), periplasmatic | Gemfibrozil M3 (Benzoic Acid Metabolite) [cytosol] -> Gemfibrozil M3 (Benzoic Acid Metabolite) [periplasm] | several | - | - | -
Gemfibrozil M3 (Benzoic Acid Metabolite) diffusion extracellular to periplasm | Gemfibrozil M3 (Benzoic Acid Metabolite) [extracellular space] <-> Gemfibrozil M3 (Benzoic Acid Metabolite) [periplasm] | several | - | - | -
M2 Glucuronide diffusion extracellular to periplasm | M2 Glucuronide [extracellular space] <-> M2 Glucuronide [periplasm] | several | - | - | -
Glucuronate transport in via proton symport M2 Glucuronide, periplasmatic | M2 Glucuronide [periplasm] + H+ [periplasm] -> M2 Glucuronide [cytosol] + H+ [cytosol] | several | - | - | -
beta-glucuronidase reaction product export Gemfibrozil M2 (Benzyl Alcohol Metabolite), periplasmatic | Gemfibrozil M2 (Benzyl Alcohol Metabolite) [cytosol] -> Gemfibrozil M2 (Benzyl Alcohol Metabolite) [periplasm] | several | - | - | -
Gemfibrozil M2 (Benzyl Alcohol Metabolite) diffusion extracellular to periplasm | Gemfibrozil M2 (Benzyl Alcohol Metabolite) [extracellular space] <-> Gemfibrozil M2 (Benzyl Alcohol Metabolite) [periplasm] | several | - | - | -
M1 Glucuronide diffusion extracellular to periplasm | M1 Glucuronide [extracellular space] <-> M1 Glucuronide [periplasm] | several | - | - | -
Glucuronate transport in via proton symport M1 Glucuronide, periplasmatic | M1 Glucuronide [periplasm] + H+ [periplasm] -> M1 Glucuronide [cytosol] + H+ [cytosol] | several | - | - | -
beta-glucuronidase reaction product export Gemfibrozil M1 (4-Ring Hydroxylated Metabolite), periplasmatic | Gemfibrozil M1 (4-Ring Hydroxylated Metabolite) [cytosol] -> Gemfibrozil M1 (4-Ring Hydroxylated Metabolite) [periplasm] | several | - | - | -
Gemfibrozil M1 (4-Ring Hydroxylated Metabolite) diffusion extracellular to periplasm | Gemfibrozil M1 (4-Ring Hydroxylated Metabolite) [extracellular space] <-> Gemfibrozil M1 (4-Ring Hydroxylated Metabolite) [periplasm] | several | - | - | -
beta-glucuronidase reaction product export Gemfibrozil, periplasmatic | Gemfibrozil [cytosol] -> Gemfibrozil [periplasm] | several | - | - | -
Gemfibrozil diffusion extracellular to periplasm | Gemfibrozil [extracellular space] <-> Gemfibrozil [periplasm] | several | - | - | -
Guanosine diffusion extracellular to periplasm | Guanosine [extracellular space] <-> Guanosine [periplasm] | several | - | - | -
Guanosine Transport in via Proton Symport Reversible, periplasmatic | Guanosine [periplasm] + H+ [periplasm] <-> Guanosine [cytosol] + H+ [cytosol] | several | - | - | -
glucuronide-thiomethyl-acetaminophen conjugate diffusion extracellular to periplasm | glucuronide-thiomethyl-acetaminophen conjugate [extracellular space] <-> glucuronide-thiomethyl-acetaminophen conjugate [periplasm] | several | - | - | -
Glucuronate transport in via proton symport glucuronide-thiomethyl-acetaminophen conjugate, periplasmatic | glucuronide-thiomethyl-acetaminophen conjugate [periplasm] + H+ [periplasm] -> glucuronide-thiomethyl-acetaminophen conjugate [cytosol] + H+ [cytosol] | several | - | - | -
Water diffusion extracellular to periplasm | H2O [extracellular space] <-> H2O [periplasm] | several | - | - | -
H2O Transport via Diffusion, periplasmatic | H2O [periplasm] <-> H2O [cytosol] | several | - | - | -
hydrogen transport, periplasmatic | Hydrogen [cytosol] <-> Hydrogen [periplasm] | several | - | - | -
Hydrogen diffusion extracellular to periplasm | Hydrogen [extracellular space] <-> Hydrogen [periplasm] | several | - | - | -
Hexadecanoate (n-C16:0) diffusion extracellular to periplasm | Hexadecanoate (n-C16:0) [extracellular space] <-> Hexadecanoate (n-C16:0) [periplasm] | several | - | - | -
Hexadecanoate transport via proton symport, periplasmatic | H+ [periplasm] + Hexadecanoate (n-C16:0) [periplasm] -> H+ [cytosol] + Hexadecanoate (n-C16:0) [cytosol] | several | - | - | -
hexanesulfonate diffusion extracellular to periplasm | hexanesulfonate [extracellular space] <-> hexanesulfonate [periplasm] | several | - | - | -
hexanesulfonate transport via ABC system, periplasmatic | ATP [cytosol] + H2O [cytosol] + hexanesulfonate [periplasm] -> ADP [cytosol] + H+ [cytosol] + hexanesulfonate [cytosol] + phosphate [cytosol] | several | - | - | -
Mercury (Hg+2) ABC transporter, periplasmatic | ATP [cytosol] + H2O [cytosol] + Hg2+ [cytosol] -> ADP [cytosol] + H+ [cytosol] + Hg2+ [periplasm] + phosphate [cytosol] | several | - | - | -
Hg2+ diffusion extracellular to periplasm | Hg2+ [extracellular space] <-> Hg2+ [periplasm] | several | - | - | -
L-histidine diffusion extracellular to periplasm | L-histidine [extracellular space] <-> L-histidine [periplasm] | several | - | - | -
L-histidine transport via ABC system, periplasmatic | ATP [cytosol] + H2O [cytosol] + L-histidine [periplasm] -> ADP [cytosol] + H+ [cytosol] + L-histidine [cytosol] + phosphate [cytosol] | several | 3.6.3.21 | - | -
L-histidine reversible transport via proton symport, periplasmatic | H+ [periplasm] + L-histidine [periplasm] <-> H+ [cytosol] + L-histidine [cytosol] | several | - | - | -
Hesperetin 3,7-Diglucuronide diffusion extracellular to periplasm | Hesperetin 3,7-Diglucuronide [extracellular space] <-> Hesperetin 3,7-Diglucuronide [periplasm] | several | - | - | -
Glucuronate transport in via proton symport Hesperetin 3 7-Diglucuronide, periplasmatic | H+ [periplasm] + Hesperetin 3,7-Diglucuronide [periplasm] -> H+ [cytosol] + Hesperetin 3,7-Diglucuronide [cytosol] | several | - | - | -
Hesperetin 3-O-Glucuronide 7-Sulfate diffusion extracellular to periplasm | Hesperetin 3-O-Glucuronide 7-Sulfate [extracellular space] <-> Hesperetin 3-O-Glucuronide 7-Sulfate [periplasm] | several | - | - | -
Glucuronate transport in via proton symport Hesperetin 3-O-Glucuronide 7-Sulfate, periplasmatic | H+ [periplasm] + Hesperetin 3-O-Glucuronide 7-Sulfate [periplasm] -> H+ [cytosol] + Hesperetin 3-O-Glucuronide 7-Sulfate [cytosol] | several | - | - | -
Hesperetin 3-O-Glucuronide (Aglycone Of Hesperidin) diffusion extracellular to periplasm | Hesperetin 3-O-Glucuronide (Aglycone Of Hesperidin) [extracellular space] <-> Hesperetin 3-O-Glucuronide (Aglycone Of Hesperidin) [periplasm] | several | - | - | -
Glucuronate transport in via proton symport Hesperetin 3-O-Glucuronide (Aglycone Of Hesperidin), periplasmatic | H+ [periplasm] + Hesperetin 3-O-Glucuronide (Aglycone Of Hesperidin) [periplasm] -> H+ [cytosol] + Hesperetin 3-O-Glucuronide (Aglycone Of Hesperidin) [cytosol] | several | - | - | -
beta-glucuronidase reaction product export Hesperetin 3-O-Glucuronide (Aglycone Of Hesperidin), periplasmatic | Hesperetin 3-O-Glucuronide (Aglycone Of Hesperidin) [cytosol] -> Hesperetin 3-O-Glucuronide (Aglycone Of Hesperidin) [periplasm] | several | - | - | -
beta-glucuronidase reaction product export Hesperetin 3-O-Sulfate, periplasmatic | Hesperetin 3-O-Sulfate [cytosol] -> Hesperetin 3-O-Sulfate [periplasm] | several | - | - | -
Hesperetin 3-O-Sulfate diffusion extracellular to periplasm | Hesperetin 3-O-Sulfate [extracellular space] <-> Hesperetin 3-O-Sulfate [periplasm] | several | - | - | -
Hesperetin 7-O-Glucuronide 3-Sulfate diffusion extracellular to periplasm | Hesperetin 7-O-Glucuronide 3-Sulfate [extracellular space] <-> Hesperetin 7-O-Glucuronide 3-Sulfate [periplasm] | several | - | - | -
Glucuronate transport in via proton symport Hesperetin 7-O-Glucuronide 3-Sulfate, periplasmatic | H+ [periplasm] + Hesperetin 7-O-Glucuronide 3-Sulfate [periplasm] -> H+ [cytosol] + Hesperetin 7-O-Glucuronide 3-Sulfate [cytosol] | several | - | - | -
Hesperetin 7-O-Glucuronide (Aglycone Of Hesperidin) diffusion extracellular to periplasm | Hesperetin 7-O-Glucuronide (Aglycone Of Hesperidin) [extracellular space] <-> Hesperetin 7-O-Glucuronide (Aglycone Of Hesperidin) [periplasm] | several | - | - | -
Glucuronate transport in via proton symport Hesperetin 7-O-Glucuronide (Aglycone Of Hesperidin), periplasmatic | H+ [periplasm] + Hesperetin 7-O-Glucuronide (Aglycone Of Hesperidin) [periplasm] -> H+ [cytosol] + Hesperetin 7-O-Glucuronide (Aglycone Of Hesperidin) [cytosol] | several | - | - | -
beta-glucuronidase reaction product export Hesperetin 7-O-Glucuronide (Aglycone Of Hesperidin), periplasmatic | Hesperetin 7-O-Glucuronide (Aglycone Of Hesperidin) [cytosol] -> Hesperetin 7-O-Glucuronide (Aglycone Of Hesperidin) [periplasm] | several | - | - | -
beta-glucuronidase reaction product export Hesperetin 7-O-Sulfate, periplasmatic | Hesperetin 7-O-Sulfate [cytosol] -> Hesperetin 7-O-Sulfate [periplasm] | several | - | - | -
Hesperetin 7-O-Sulfate diffusion extracellular to periplasm | Hesperetin 7-O-Sulfate [extracellular space] <-> Hesperetin 7-O-Sulfate [periplasm] | several | - | - | -
beta-glucuronidase reaction product export Hesperetin, periplasmatic | Hesperetin [cytosol] -> Hesperetin [periplasm] | several | - | - | -
Hesperetin diffusion extracellular to periplasm | Hesperetin [extracellular space] <-> Hesperetin [periplasm] | several | - | - | -
Hypoxanthine diffusion extracellular to periplasm | Hypoxanthine [extracellular space] <-> Hypoxanthine [periplasm] | several | - | - | -
Hypoxanthine transport irreversible, periplasmatic | Hypoxanthine [periplasm] -> Hypoxanthine [cytosol] | several | - | - | -
proton diffusion extracellular to periplasm | H+ [extracellular space] <-> H+ [periplasm] | several | - | - | -
ibuprofen acyl glucuronide diffusion extracellular to periplasm | ibuprofen acyl glucuronide [extracellular space] <-> ibuprofen acyl glucuronide [periplasm] | several | - | - | -
Glucuronate transport in via proton symport ibuprofen acyl glucuronide, periplasmatic | H+ [periplasm] + ibuprofen acyl glucuronide [periplasm] -> H+ [cytosol] + ibuprofen acyl glucuronide [cytosol] | several | - | - | -
beta-glucuronidase reaction product export ibuprofen-S, periplasmatic | ibuprofen-S [cytosol] -> ibuprofen-S [periplasm] | several | - | - | -
ibuprofen-S diffusion extracellular to periplasm | ibuprofen-S [extracellular space] <-> ibuprofen-S [periplasm] | several | - | - | -
L-Idonate diffusion extracellular to periplasm | L-Idonate [extracellular space] <-> L-Idonate [periplasm] | several | - | - | -
L-idonate transport via proton symport, reversible, periplasmatic | H+ [periplasm] + L-Idonate [periplasm] <-> H+ [cytosol] + L-Idonate [cytosol] | several | 3.6.3 | - | -
L-isoleucine diffusion extracellular to periplasm | L-isoleucine [extracellular space] <-> L-isoleucine [periplasm] | several | - | - | -
L-isoleucine transport via ABC system, periplasmatic | ATP [cytosol] + H2O [cytosol] + L-isoleucine [periplasm] -> ADP [cytosol] + H+ [cytosol] + L-isoleucine [cytosol] + phosphate [cytosol] | several | - | - | -
L-isoleucine reversible transport via proton symport, periplasmatic | H+ [periplasm] + L-isoleucine [periplasm] <-> H+ [cytosol] + L-isoleucine [cytosol] | several | - | - | -
Indomethacin Glucuronide diffusion extracellular to periplasm | Indomethacin Glucuronide [extracellular space] <-> Indomethacin Glucuronide [periplasm] | several | - | - | -
Glucuronate transport in via proton symport Indomethacin Glucuronide, periplasmatic | H+ [periplasm] + Indomethacin Glucuronide [periplasm] -> H+ [cytosol] + Indomethacin Glucuronide [cytosol] | several | - | - | -
beta-glucuronidase reaction product export Indomethacin, periplasmatic | Indomethacin [cytosol] -> Indomethacin [periplasm] | several | - | - | -
Indomethacin diffusion extracellular to periplasm | Indomethacin [extracellular space] <-> Indomethacin [periplasm] | several | - | - | -
indole-3-acetate diffusion extracellular to periplasm | indole-3-acetate [extracellular space] <-> indole-3-acetate [periplasm] | several | - | - | -
Indole-3-acetate transport in via proton symport reversible, periplasmatic | H+ [periplasm] + indole-3-acetate [periplasm] <-> H+ [cytosol] + indole-3-acetate [cytosol] | several | - | - | -
Indole diffusion extracellular to periplasm | Indole [extracellular space] <-> Indole [periplasm] | several | - | - | -
Indole transport via proton symport, reversible, periplasmatic | H+ [periplasm] + Indole [periplasm] <-> H+ [cytosol] + Indole [cytosol] | several | - | - | -
Inosine diffusion extracellular to periplasm | Inosine [extracellular space] <-> Inosine [periplasm] | several | - | - | -
Inosine Transport in via Proton Symport, Reversible, periplasmatic | H+ [periplasm] + Inosine [periplasm] <-> H+ [cytosol] + Inosine [cytosol] | several | - | - | -
Indanyl Glucuronide M1 diffusion extracellular to periplasm | Indanyl Glucuronide M1 [extracellular space] <-> Indanyl Glucuronide M1 [periplasm] | several | - | - | -
Glucuronate transport in via proton symport Indanyl Glucuronide M1, periplasmatic | H+ [periplasm] + Indanyl Glucuronide M1 [periplasm] -> H+ [cytosol] + Indanyl Glucuronide M1 [cytosol] | several | - | - | -
beta-glucuronidase reaction product export Indinavir, periplasmatic | Indinavir [cytosol] -> Indinavir [periplasm] | several | - | - | -
Indinavir diffusion extracellular to periplasm | Indinavir [extracellular space] <-> Indinavir [periplasm] | several | - | - | -
Isethionic acid diffusion extracellular to periplasm | Isethionic acid [extracellular space] <-> Isethionic acid [periplasm] | several | - | - | -
isethionate transport via ABC system, periplasmatic | ATP [cytosol] + H2O [cytosol] + Isethionic acid [periplasm] -> ADP [cytosol] + H+ [cytosol] + Isethionic acid [cytosol] + phosphate [cytosol] | several | - | - | -
Isoniazid diffusion extracellular to periplasm | Isoniazid [extracellular space] <-> Isoniazid [periplasm] | several | - | - | -
Isoniazid permease, periplasmatic | Isoniazid [periplasm] <-> Isoniazid [cytosol] | several | - | - | -
Isosorbide 5-Mononitrate 2-Beta-D-Glucuronide diffusion extracellular to periplasm | Isosorbide 5-Mononitrate 2-Beta-D-Glucuronide [extracellular space] <-> Isosorbide 5-Mononitrate 2-Beta-D-Glucuronide [periplasm] | several | - | - | -
Glucuronate transport in via proton symport Isosorbide 5-Mononitrate 2-Beta-D-Glucuronide, periplasmatic | H+ [periplasm] + Isosorbide 5-Mononitrate 2-Beta-D-Glucuronide [periplasm] -> H+ [cytosol] + Isosorbide 5-Mononitrate 2-Beta-D-Glucuronide [cytosol] | several | - | - | -
beta-glucuronidase reaction product export Isosorbide 5-Mononitrate, periplasmatic | Isosorbide 5-Mononitrate [cytosol] -> Isosorbide 5-Mononitrate [periplasm] | several | - | - | -
Isosorbide 5-Mononitrate  diffusion extracellular to periplasm | Isosorbide 5-Mononitrate [extracellular space] <-> Isosorbide 5-Mononitrate [periplasm] | several | - | - | -
Ketoprofen Glucuronide diffusion extracellular to periplasm | Ketoprofen Glucuronide [extracellular space] <-> Ketoprofen Glucuronide [periplasm] | several | - | - | -
Glucuronate transport in via proton symport Ketoprofen Glucuronide, periplasmatic | H+ [periplasm] + Ketoprofen Glucuronide [periplasm] -> H+ [cytosol] + Ketoprofen Glucuronide [cytosol] | several | - | - | -
beta-glucuronidase reaction product export Ketoprofen (2-(3-Benzoylphenyl)Propionic Acid), periplasmatic | Ketoprofen (2-(3-Benzoylphenyl)Propionic Acid) [cytosol] -> Ketoprofen (2-(3-Benzoylphenyl)Propionic Acid) [periplasm] | several | - | - | -
Ketoprofen (2-(3-Benzoylphenyl)Propionic Acid) diffusion extracellular to periplasm | Ketoprofen (2-(3-Benzoylphenyl)Propionic Acid) [extracellular space] <-> Ketoprofen (2-(3-Benzoylphenyl)Propionic Acid) [periplasm] | several | - | - | -
potassium diffusion extracellular to periplasm | potassium [extracellular space] <-> potassium [periplasm] | several | - | - | -
potassium transport via uniport reversible (facilitated diffusion), periplasmatic | potassium [periplasm] <-> potassium [cytosol] | several | - | - | -
potassium proton antiporter irreversible, periplasmatic | H+ [periplasm] + potassium [cytosol] -> H+ [cytosol] + potassium [periplasm] | several | - | - | -
Lactulose diffusion extracellular to periplasm | Lactulose [extracellular space] <-> Lactulose [periplasm] | several | - | - | -
Lactulose transport via proton symport, periplasmatic | H+ [periplasm] + Lactulose [periplasm] <-> H+ [cytosol] + Lactulose [cytosol] | several | - | - | -
D-lactate diffusion extracellular to periplasm | D-lactate [extracellular space] <-> D-lactate [periplasm] | several | - | - | -
D-Lactate Transport via Proton Symport, periplasmatic | H+ [periplasm] + D-lactate [periplasm] <-> H+ [cytosol] + D-lactate [cytosol] | several | - | - | -
L-lactate diffusion extracellular to periplasm | L-lactate [extracellular space] <-> L-lactate [periplasm] | several | - | - | -
L-Lactate Reversible Transport via Proton Symport, periplasmatic | H+ [periplasm] + L-lactate [periplasm] <-> H+ [cytosol] + L-lactate [cytosol] | several | - | - | -
Lactose diffusion extracellular to periplasm | Lactose [extracellular space] <-> Lactose [periplasm] | several | - | - | -
lactose transport via ABC system (import), periplasmatic | ATP [cytosol] + H2O [cytosol] + Lactose [periplasm] -> ADP [cytosol] + H+ [cytosol] + Lactose [cytosol] + phosphate [cytosol] | several | - | - | -
Lactose transport via proton symport, periplasmatic | H+ [periplasm] + Lactose [periplasm] <-> H+ [cytosol] + Lactose [cytosol] | several | - | - | -
L-cysteate(1-) diffusion extracellular to periplasm | L-cysteate(1-) [extracellular space] <-> L-cysteate(1-) [periplasm] | several | - | - | -
L-cysteate transport via ABC system, periplasmatic | L-cysteate(1-) [periplasm] + ATP [cytosol] + H2O [cytosol] -> L-cysteate(1-) [cytosol] + ADP [cytosol] + H+ [cytosol] + phosphate [cytosol] | several | - | - | -
L-leucine diffusion extracellular to periplasm | L-leucine [extracellular space] <-> L-leucine [periplasm] | several | - | - | -
L-leucine transport via ABC system, periplasmatic | ATP [cytosol] + H2O [cytosol] + L-leucine [periplasm] -> ADP [cytosol] + H+ [cytosol] + L-leucine [cytosol] + phosphate [cytosol] | several | - | - | -
L-leucine reversible transport via proton symport, periplasmatic | H+ [periplasm] + L-leucine [periplasm] <-> H+ [cytosol] + L-leucine [cytosol] | several | - | - | -
beta-glucuronidase reaction product export Losartan-E3174/ losartan-M6, periplasmatic | Losartan-E3174/ losartan-M6 [cytosol] -> Losartan-E3174/ losartan-M6 [periplasm] | several | - | - | -
Losartan-E3174/ losartan-M6 diffusion extracellular to periplasm | Losartan-E3174/ losartan-M6 [extracellular space] <-> Losartan-E3174/ losartan-M6 [periplasm] | several | - | - | -
Losartan-N1-glucuronide diffusion extracellular to periplasm | Losartan-N1-glucuronide [extracellular space] <-> Losartan-N1-glucuronide [periplasm] | several | - | - | -
Glucuronate transport in via proton symport Losartan-N1-glucuronide, periplasmatic | H+ [periplasm] + Losartan-N1-glucuronide [periplasm] -> H+ [cytosol] + Losartan-N1-glucuronide [cytosol] | several | - | - | -
Losartan-M4 (glucuronide derivative) diffusion extracellular to periplasm | Losartan-M4 (glucuronide derivative) [extracellular space] <-> Losartan-M4 (glucuronide derivative) [periplasm] | several | - | - | -
Glucuronate transport in via proton symport Losartan-M4 (glucuronide derivative), periplasmatic | H+ [periplasm] + Losartan-M4 (glucuronide derivative) [periplasm] -> H+ [cytosol] + Losartan-M4 (glucuronide derivative) [cytosol] | several | - | - | -
Losartan-N2-glucuronide / Losartan-M7 diffusion extracellular to periplasm | Losartan-N2-glucuronide / Losartan-M7 [extracellular space] <-> Losartan-N2-glucuronide / Losartan-M7 [periplasm] | several | - | - | -
Glucuronate transport in via proton symport Losartan-N2-glucuronide / Losartan-M7, periplasmatic | H+ [periplasm] + Losartan-N2-glucuronide / Losartan-M7 [periplasm] -> H+ [cytosol] + Losartan-N2-glucuronide / Losartan-M7 [cytosol] | several | - | - | -
beta-glucuronidase reaction product export Losartan, periplasmatic | Losartan [cytosol] -> Losartan [periplasm] | several | - | - | -
Losartan diffusion extracellular to periplasm | Losartan [extracellular space] <-> Losartan [periplasm] | several | - | - | -
Glycodeoxycholic Acid diffusion extracellular to periplasm | Glycodeoxycholic Acid [extracellular space] <-> Glycodeoxycholic Acid [periplasm] | several | - | - | -
Maltohexaose diffusion extracellular to periplasm | Maltohexaose [extracellular space] <-> Maltohexaose [periplasm] | several | - | - | -
maltohexaose transport via ABC system, periplasmatic | ATP [cytosol] + H2O [cytosol] + Maltohexaose [periplasm] -> ADP [cytosol] + H+ [cytosol] + Maltohexaose [cytosol] + phosphate [cytosol] | several | - | - | -
maltotriose diffusion extracellular to periplasm | maltotriose [extracellular space] <-> maltotriose [periplasm] | several | - | - | -
Maltotriose transport via ABC system, periplasmatic | ATP [cytosol] + H2O [cytosol] + maltotriose [periplasm] -> ADP [cytosol] + H+ [cytosol] + maltotriose [cytosol] + phosphate [cytosol] | several | 3.6.3 | - | -
Maltose diffusion extracellular to periplasm | Maltose [extracellular space] <-> Maltose [periplasm] | several | - | - | -
maltose transport via ABC system, periplasmatic | ATP [cytosol] + H2O [cytosol] + Maltose [periplasm] -> ADP [cytosol] + H+ [cytosol] + Maltose [cytosol] + phosphate [cytosol] | several | 3.6.3.19 | - | -
maltose transport via PEP:Pyr PTS, periplasmatic | Maltose [periplasm] + Phosphoenolpyruvate [cytosol] -> Maltose 6-phosphate [cytosol] + Pyruvate [cytosol] | several | - | - | -
(S)-malate(2-) diffusion extracellular to periplasm | L-malate [extracellular space] <-> L-malate [periplasm] | several | - | - | -
Malate transport via proton symport (2 H), periplasmatic | 2 H+ [periplasm] + L-malate [periplasm] -> 2 H+ [cytosol] + L-malate [cytosol] | several | - | - | -
L-malate reversible transport via proton symport, periplasmatic | H+ [periplasm] + L-malate [periplasm] <-> H+ [cytosol] + L-malate [cytosol] | several | - | - | -
D-Mannose 6-phosphate diffusion extracellular to periplasm | D-Mannose 6-phosphate [extracellular space] <-> D-Mannose 6-phosphate [periplasm] | several | - | - | -
Mannose-6-phosphate transport via phosphate antiport, periplasmatic | D-Mannose 6-phosphate [periplasm] + 2 phosphate [cytosol] -> D-Mannose 6-phosphate [cytosol] + 2 phosphate [periplasm] | several | - | - | -
mannotriose (beta-1,4) diffusion extracellular to periplasm | mannotriose (beta-1,4) [extracellular space] <-> mannotriose (beta-1,4) [periplasm] | several | - | - | -
mannotriose transport via ABC transporter, periplasmatic | ATP [cytosol] + H2O [cytosol] + mannotriose (beta-1,4) [periplasm] -> ADP [cytosol] + H+ [cytosol] + mannotriose (beta-1,4) [cytosol] + phosphate [cytosol] | several | - | - | -
D-Mannose diffusion extracellular to periplasm | D-Mannose [extracellular space] <-> D-Mannose [periplasm] | several | - | - | -
mannose transport via ABC transporter, periplasmatic | ATP [cytosol] + H2O [cytosol] + D-Mannose [periplasm] -> ADP [cytosol] + H+ [cytosol] + D-Mannose [cytosol] + phosphate [cytosol] | several | - | - | -
D-mannose transport via PEP:Pyr PTS, periplasmatic | D-Mannose [periplasm] + Phosphoenolpyruvate [cytosol] -> D-Mannose 6-phosphate [cytosol] + Pyruvate [cytosol] | several | - | - | -
Midazolam-Glucuronide diffusion extracellular to periplasm | Midazolam-Glucuronide [extracellular space] <-> Midazolam-Glucuronide [periplasm] | several | - | - | -
Glucuronate transport in via proton symport Midazolam-glucuronide, periplasmatic | H+ [periplasm] + Midazolam-Glucuronide [periplasm] -> H+ [cytosol] + Midazolam-Glucuronide [cytosol] | several | - | - | -
Midazolam Glucuronide diffusion extracellular to periplasm | Midazolam Glucuronide [extracellular space] <-> Midazolam Glucuronide [periplasm] | several | - | - | -
Glucuronate transport in via proton symport Midazolam Glucuronide, periplasmatic | H+ [periplasm] + Midazolam Glucuronide [periplasm] -> H+ [cytosol] + Midazolam Glucuronide [cytosol] | several | - | - | -
beta-glucuronidase reaction product export Midazolam, periplasmatic | Midazolam [cytosol] -> Midazolam [periplasm] | several | - | - | -
Midazolam diffusion extracellular to periplasm | Midazolam [extracellular space] <-> Midazolam [periplasm] | several | - | - | -
Melibiose diffusion extracellular to periplasm | Melibiose [extracellular space] <-> Melibiose [periplasm] | several | - | - | -
Melibiose transport in via symport, reversible, periplasmatic | H+ [periplasm] + Melibiose [periplasm] <-> H+ [cytosol] + Melibiose [cytosol] | several | - | - | -
methanol diffusion extracellular to periplasm | methanol [extracellular space] <-> methanol [periplasm] | several | - | - | -
Methanol Diffusion, periplasmatic | methanol [periplasm] <-> methanol [cytosol] | several | - | - | -
L-methionyl-L-alanine diffusion extracellular to periplasm | L-methionyl-L-alanine [extracellular space] <-> L-methionyl-L-alanine [periplasm] | several | - | - | -
L-methionyl-L-alanine transport via ABC system, periplasmatic | ATP [cytosol] + H2O [cytosol] + L-methionyl-L-alanine [periplasm] -> ADP [cytosol] + H+ [cytosol] + L-methionyl-L-alanine [cytosol] + phosphate [cytosol] | several | - | - | -
L-methionine-R-sulfoxide diffusion extracellular to periplasm | L-methionine-R-sulfoxide [extracellular space] <-> L-methionine-R-sulfoxide [periplasm] | several | - | - | -
L-methionine R-oxide transport via ABC system, periplasmatic | ATP [cytosol] + H2O [cytosol] + L-methionine-R-sulfoxide [periplasm] -> ADP [cytosol] + H+ [cytosol] + L-methionine-R-sulfoxide [cytosol] + phosphate [cytosol] | several | - | - | -
L-Methionine Sulfoxide diffusion extracellular to periplasm | L-Methionine Sulfoxide [extracellular space] <-> L-Methionine Sulfoxide [periplasm] | several | - | - | -
L-methionine S-oxide transport via ABC system, periplasmatic | ATP [cytosol] + H2O [cytosol] + L-Methionine Sulfoxide [periplasm] -> ADP [cytosol] + H+ [cytosol] + L-Methionine Sulfoxide [cytosol] + phosphate [cytosol] | several | - | - | -
D-Methionine diffusion extracellular to periplasm | D-Methionine [extracellular space] <-> D-Methionine [periplasm] | several | - | - | -
D-methionine transport via ABC system, periplasmatic | ATP [cytosol] + H2O [cytosol] + D-Methionine [periplasm] -> ADP [cytosol] + H+ [cytosol] + D-Methionine [cytosol] + phosphate [cytosol] | several | - | - | -
L-methionine diffusion extracellular to periplasm | L-methionine [extracellular space] <-> L-methionine [periplasm] | several | - | - | -
L-methionine transport via ABC system, periplasmatic | ATP [cytosol] + H2O [cytosol] + L-methionine [periplasm] -> ADP [cytosol] + H+ [cytosol] + L-methionine [cytosol] + phosphate [cytosol] | several | - | - | -
magnesium diffusion extracellular to periplasm | magnesium [extracellular space] <-> magnesium [periplasm] | several | - | - | -
magnesium transport via ABC system, periplasmatic | ATP [cytosol] + H2O [cytosol] + magnesium [periplasm] -> ADP [cytosol] + H+ [cytosol] + magnesium [cytosol] + phosphate [cytosol] | several | - | - | -
magnesium transport in/out via permease (no H+), periplasmatic | magnesium [cytosol] <-> magnesium [periplasm] | several | - | - | -
Misonidazole Glucuronide diffusion extracellular to periplasm | Misonidazole Glucuronide [extracellular space] <-> Misonidazole Glucuronide [periplasm] | several | - | - | -
Glucuronate transport in via proton symport Misonidazole Glucuronide, periplasmatic | H+ [periplasm] + Misonidazole Glucuronide [periplasm] -> H+ [cytosol] + Misonidazole Glucuronide [cytosol] | several | - | - | -
beta-glucuronidase reaction product export Misonidazole, periplasmatic | Misonidazole [cytosol] -> Misonidazole [periplasm] | several | - | - | -
Misonidazole diffusion extracellular to periplasm | Misonidazole [extracellular space] <-> Misonidazole [periplasm] | several | - | - | -
Menaquinone Secretion/ Uptake (Menaquinone 8), periplasmatic | Menaquinone 8 [cytosol] <-> Menaquinone 8 [periplasm] | several | - | - | -

Subsystem: Transport, periplasmatic